miBC2022_Anaerocaecibacter_muris_CLA_AA_M11-draft (thh32/MiMiC2): acetylene degradation
Organism: an organism or community that the file does not name
5 reactions and 5 genes.

- NAD + CoA + Acetaldehyde ⇌ H+ + NADH + Acetyl-CoA in the cytosol. acetaldehyde:NAD+ oxidoreductase (CoA-acetylating) (EC 1.2.1.10), encoded by NODE_9_length_69915_cov_456.240528_41241_38659. KEGG R00228; MetaNetX MNXR95210.
- Phosphate + Acetyl-CoA ⇌ CoA + Acetylphosphate in the cytosol. acetyl-CoA:phosphate acetyltransferase (EC 2.3.1.8), encoded by NODE_5_length_175385_cov_428.275281_147047_146073. KEGG R00230; MetaNetX MNXR103319.
- ATP + Acetate ⇌ ADP + Acetylphosphate in the cytosol. ATP:acetate phosphotransferase (EC 2.7.2.1), encoded by NODE_5_length_175385_cov_428.275281_165101_163932. KEGG R00315; MetaNetX MNXR95269.
- NAD + CoA + Butanal ⇌ H+ + NADH + Butyryl-CoA in the cytosol. butanal:NAD+ oxidoreductase (CoA-acylating) (EC 1.2.1.57), encoded by NODE_9_length_69915_cov_456.240528_41235_38671. KEGG R01172; MetaNetX MNXR96320.
- H+ + NADH + Propanal ⇌ NAD + Optal in the cytosol. Propane-1,3-diol:NAD+ 1-oxidoreductase (EC 1.1.1.202), encoded by NODE_8_length_73368_cov_449.581640_65872_64730 or NODE_9_length_69915_cov_456.240528_41235_38671. KEGG R02377; MetaNetX MNXR95727.

Genes: NODE_9_length_69915_cov_456.240528_41241_38659, NODE_5_length_175385_cov_428.275281_147047_146073, NODE_5_length_175385_cov_428.275281_165101_163932, NODE_9_length_69915_cov_456.240528_41235_38671, NODE_8_length_73368_cov_449.581640_65872_64730